Path2Models BMID000000140212: Arginine and proline metabolism
Organism: Vibrio splendidus (strain LGP32)
56 reactions and 83 genes.
The model assigns no subsystems; reactions are grouped by the KEGG pathway of their KEGG reaction, so a group may be only a fragment of its pathway. Arrows are two-way because the pipeline did not curate directions.

- H(+) + L-glutamine zwitterion + ADP + phosphate <=> NH4(+) + ATP + L-glutamate in the intracellular. L-Glutamate:ammonia ligase (ADP-forming) (EC 6.3.1.2), encoded by VS_0121 or VS_2690 or MetaCyc_GH64_113_MONOMER.
- H2O + NAD(+) + L-glutamate <=> H(+) + NADH(2-) + NH4(+) + 2-oxoglutarate in the intracellular. L-glutamate:NAD+ oxidoreductase (deaminating) (EC 1.4.1.2, 1.4.1.3, 1.4.1.4), encoded by VS_1421 or VS_0470 or VS_0471 or VS_0473 or VS_0474 or VS_II0715 or MetaCyc_GH64_1391_MONOMER.
- 2-oxoglutarate + N(2)-acetyl-L-ornithine zwitterion <=> 2-acetamido-5-oxopentanoate + L-glutamate in the intracellular. N2-Acetyl-L-ornithine:2-oxoglutarate aminotransferase (EC 2.6.1.11), encoded by VS_2861 or MetaCyc_GH64_2808_MONOMER.
- H(+) + N-acetyl-L-gamma-glutamyl phosphate(3-) + NADPH <=> 2-acetamido-5-oxopentanoate + NADP(+) + phosphate in the intracellular. N-acetyl-L-glutamate-5-semialdehyde:NADP+ 5-oxidoreductase (phosphrylating) (EC 1.2.1.38), encoded by VS_2888 or MetaCyc_GH64_2835_MONOMER.
- 2 H2O + (S)-1-pyrroline-5-carboxylate + NADP(+) <=> H(+) + NADPH + L-glutamate in the intracellular. (S)-1-pyrroline-5-carboxylate:NADP+ oxidoreductase (EC 1.5.1.12), encoded by VS_II0019 or MetaCyc_GH64_3105_MONOMER.
- H2O + L-glutamine zwitterion <=> NH4(+) + L-glutamate in the intracellular. L-Glutamine amidohydrolase (EC 1.4.1.13, 1.4.7.1, 3.5.1.2, 3.5.1.38, 4.3.3.6, 6.3.5.4, 6.3.5.5), encoded by VS_2690 or VS_0121 or MetaCyc_GH64_443_MONOMER or MetaCyc_GH64_444_MONOMER or MetaCyc_GH64_452_MONOMER or MetaCyc_GH64_454_MONOMER or MetaCyc_GH64_455_MONOMER or MetaCyc_GH64_456_MONOMER or MetaCyc_GH64_2103_MONOMER or MetaCyc_GH64_2225_MONOMER or MetaCyc_GH64_2647_MONOMER or MetaCyc_GH64_453_MONOMER.
- 2 H2O + (S)-1-pyrroline-5-carboxylate + NAD(+) <=> H(+) + NADH(2-) + L-glutamate in the intracellular. (S)-1-pyrroline-5-carboxylate:NAD+ oxidoreductase (EC 1.5.1.-, 1.5.1.12), encoded by VS_II0019.
- H(+) + CoA + N-acetyl-L-glutamate(2-) <=> acetyl-CoA(4-) + L-glutamate in the intracellular. acetyl-CoA:L-glutamate N-acetyltransferase (EC 2.1.4.1, 2.3.1.1), encoded by VS_0678 or VS_2885 or MetaCyc_GH64_652_MONOMER or MetaCyc_GH64_2832_MONOMER.
- 2-oxoglutarate + 4-hydroxy-L-glutamate(1-) <=> L-glutamate + D-4-hydroxy-2-oxoglutarate in the intracellular. L-erythro-4-hydroxyglutamate:2-oxoglutarate aminotransferase (EC 2.6.1.1, 2.6.1.23), encoded by VS_II0715.
- pyruvate + glyoxylate <=> D-4-hydroxy-2-oxoglutarate in the intracellular. D-4-Hydroxy-2-oxoglutarate glyoxylate-lyase (EC 4.1.1.3, 4.1.2.14, 4.1.3.16), encoded by VS_2568 or VS_2569 or VS_2570 or VS_1242 or VS_II0040.
- 4-hydroxy-L-glutamate(1-) + oxaloacetate <=> D-4-hydroxy-2-oxoglutarate + D-aspartate(1-) in the intracellular. D-Aspartate:2-oxoglutarate aminotransferase (EC 2.6.1.21), encoded by VS_II0715.
- succinate(2-) + L-glutamate <=> N-(3-carboxylatopropanoyl)-L-glutamate(3-) + H2O in the intracellular. N-succinyl-L-glutamate amidohydrolase (EC 3.5.1.96), encoded by VS_1697 or MetaCyc_GH64_1666_MONOMER.
- 2 H(+) + NADH(2-) + N-(3-carboxylatopropanoyl)-L-glutamate(3-) <=> N-succinyl-L-glutamic 5-semialdehyde(2-) + H2O + NAD(+) in the intracellular. N-succinyl-L-glutamate 5-semialdehyde:NAD+ oxidoreductase (EC 1.2.1.71), encoded by VS_2859 or MetaCyc_GH64_3699_MONOMER or MetaCyc_GH64_3984_MONOMER or MetaCyc_GH64_1207_MONOMER or MetaCyc_GH64_2806_MONOMER.
- H(+) + H(+) + NADH(2-) + (S)-1-pyrroline-5-carboxylate <=> L-proline + NAD(+) in the intracellular. L-Proline:NAD+ 5-oxidoreductase (EC 1.5.1.2, 1.5.99.8), encoded by VS_2684 or VS_II0019.
- H(+) + H(+) + NADH(2-) + 1-pyrroline-3-hydroxy-5-carboxylate <=> NAD(+) + trans-4-hydroxy-L-proline zwitterion in the intracellular. trans-4-Hydroxy-L-proline:NAD+ 5-oxidoreductase (EC 1.5.1.12, 1.5.1.2), encoded by VS_2684.
- H(+) + H(+) + NADPH + 1-pyrroline-3-hydroxy-5-carboxylate <=> NADP(+) + trans-4-hydroxy-L-proline zwitterion in the intracellular. trans-4-Hydroxy-L-proline:NADP+ 5-oxidoreductase (EC 1.5.1.12, 1.5.1.2), encoded by VS_2684.
- H(+) + FADH2 + 1-pyrroline-3-hydroxy-5-carboxylate <=> trans-4-hydroxy-L-proline zwitterion + FAD in the intracellular. trans-4-Hydroxy-L-proline:(acceptor) oxidoreductase (EC 1.5.-.-, 1.5.1.12, 1.5.99.8), encoded by VS_2684.
- CO(2) + succinate(2-) + trans-4-hydroxy-L-proline zwitterion <=> L-proline + 2-oxoglutarate + dioxygen in the intracellular. L-Proline,2-oxoglutarate:oxygen oxidoreductase (4-hydroxylating) (EC 1.14.11.-, 1.14.11.2, 1.14.11.29), encoded by MetaCyc_GH64_4288_MONOMER.
- H2O + NADP(+) + L-glutamate <=> H(+) + NH4(+) + 2-oxoglutarate + NADPH in the intracellular. L-Glutamate:NADP+ oxidoreductase (deaminating) (EC 1.4.1.13, 1.4.1.2, 1.4.1.3, 1.4.1.4), encoded by VS_0470 or VS_0471 or VS_0473 or VS_0474 or VS_1421 or VS_II0715 or MetaCyc_GH64_452_MONOMER or MetaCyc_GH64_454_MONOMER or MetaCyc_GH64_455_MONOMER or MetaCyc_GH64_456_MONOMER or MetaCyc_GH64_2103_MONOMER or MetaCyc_GH64_453_MONOMER.
- N(2)-succinyl-L-ornithinate(1-) + 2-oxoglutarate <=> N-succinyl-L-glutamic 5-semialdehyde(2-) + L-glutamate in the intracellular. N2-succinyl-L-ornithine:2-oxoglutarate 5-aminotransferase (EC 2.6.1.81), no gene assigned.
- H2O + L-glutamic 5-semialdehyde zwitterion + NAD(+) <=> 2 H(+) + NADH(2-) + L-glutamate in the intracellular. L-Glutamate 5-semialdehyde:NAD+ oxidoreductase (EC 1.5.1.12), encoded by VS_II0019.
- ATP + L-glutamate <=> L-gamma-glutamyl phosphate(2-) + ADP in the intracellular. ATP:L-glutamate 5-phosphotransferase (EC 2.7.2.11), encoded by VS_2416 or MetaCyc_GH64_2375_MONOMER.
- H(+) + L-gamma-glutamyl phosphate(2-) + NADPH <=> L-glutamic 5-semialdehyde zwitterion + NADP(+) + phosphate in the intracellular. L-glutamate-5-semialdehyde:NADP+ 5-oxidoreductase (phosphorylating) (EC 1.2.1.41), encoded by VS_2415 or MetaCyc_GH64_2374_MONOMER.
- L-ornithinium(1+) + 2-oxoglutarate <=> L-glutamic 5-semialdehyde zwitterion + L-glutamate in the intracellular. L-Ornithine:2-oxo-acid aminotransferase (EC 2.6.1.13), no gene assigned.
- H(+) + H2O + (S)-1-pyrroline-5-carboxylate <=> L-glutamic 5-semialdehyde zwitterion in the intracellular. R03314, no gene assigned.
- L-ornithinium(1+) + N-acetyl-L-glutamate(2-) <=> N(2)-acetyl-L-ornithine zwitterion + L-glutamate in the intracellular. N2-Acetyl-L-ornithine:L-glutamate N-acetyltransferase (EC 2.3.1.35), encoded by VS_2889 or MetaCyc_GH64_652_MONOMER or MetaCyc_GH64_2832_MONOMER.
- H2O + N(2)-acetyl-L-ornithine zwitterion <=> L-ornithinium(1+) + acetate in the intracellular. N2-Acetyl-L-ornithine amidohydrolase (EC 3.5.1.14, 3.5.1.16), encoded by VS_2889 or MetaCyc_GH64_2836_MONOMER.
- H(+) + L-citrulline zwitterion + phosphate <=> L-ornithinium(1+) + carbamoyl phosphate(2-) in the intracellular. Carbamoyl-phosphate:L-ornithine carbamoyltransferase (EC 2.1.3.3), encoded by VS_2739 or VS_2926 or MetaCyc_GH64_2689_MONOMER or MetaCyc_GH64_2873_MONOMER.
- H2O + L-argininium(1+) <=> L-ornithinium(1+) + urea in the intracellular. L-Arginine amidinohydrolase (EC 3.5.3.1), no gene assigned.
- H2O + agmatinium(2+) <=> urea + putrescine in the intracellular. Agmatine amidinohydrolase (EC 3.5.3.11), encoded by VS_1239 or MetaCyc_GH64_1209_MONOMER.
- H2O + NADP(+) + carboxyspermidine <=> H(+) + putrescine + L-aspartate 4-semialdehyde + NADPH in the intracellular. carboxyspermidine:NADP+ oxidoreductase (EC 1.5.1.43), encoded by VS_1946.
- H2O + NADP(+) + carboxynorspermidine <=> H(+) + propane-1,3-diamine + L-aspartate 4-semialdehyde + NADPH in the intracellular. carboxynorspermidine:NADP+ oxidoreductase (EC 1.5.1.-, 1.5.1.43), encoded by VS_1946.
- 2 H(+) + carbamoyl phosphate(2-) + ADP <=> CO(2) + NH4(+) + ATP in the intracellular. ATP:carbamate phosphotransferase (EC 2.7.2.2), encoded by VS_2925 or VS_II1517 or MetaCyc_GH64_4587_MONOMER or MetaCyc_GH64_2872_MONOMER.
- H(+) + L-argininium(1+) <=> CO(2) + agmatinium(2+) in the intracellular. L-arginine carboxy-lyase (agmatine-forming) (EC 4.1.1.19), encoded by VS_1238 or MetaCyc_GH64_1208_MONOMER.
- H(+) + carboxyspermidine <=> spermidine(3+) + CO(2) in the intracellular. carboxyspermidine carboxy-lyase (spermidine-forming) (EC 4.1.1.-, 4.1.1.96), encoded by VS_1945.
- H(+) + carboxynorspermidine <=> CO(2) + bis(3-azaniumylpropyl)azanium in the intracellular. carboxynorspermidine carboxy-lyase (norspermidine-forming) (EC 4.1.1.-, 4.1.1.96), encoded by VS_1945 or MetaCyc_GH64_1912_MONOMER.
- 3 H(+) + carbamoyl phosphate(2-) + 2 ADP + phosphate <=> CO(2) + NH4(+) + H2O + 2 ATP in the intracellular. Carbon-dioxide:ammonia ligase (ADP-forming,carbamate-phosphorylating) (EC 6.3.4.16), encoded by VS_2925 or VS_II1517 or MetaCyc_GH64_443_MONOMER or MetaCyc_GH64_444_MONOMER.
- 2 H(+) + N(2)-(3-carboxylatopropionyl)-L-arginine(1-) + 2 H2O <=> N(2)-succinyl-L-ornithinate(1-) + CO(2) + 2 NH4(+) in the intracellular. N2-succinyl-L-arginine iminohydrolase (decarboxylating) (EC 2.6.1.69, 3.5.3.23), no gene assigned.
- 3 H(+) + urea-1-carboxylate + H2O <=> 2 CO(2) + 2 NH4(+) in the intracellular. urea-1-carboxylate amidohydrolase (EC 3.5.1.54), encoded by MetaCyc_GH64_3834_MONOMER or MetaCyc_GH64_3835_MONOMER.
- H2O + L-argininium(1+) <=> NH4(+) + L-citrulline zwitterion in the intracellular. L-Arginine iminohydrolase (EC 3.5.3.15, 3.5.3.6), encoded by VS_2738 or VS_2924 or MetaCyc_GH64_2688_MONOMER or MetaCyc_GH64_2871_MONOMER.
- H(+) + diphosphate(3-) + AMP + (N(omega)-L-arginino)succinate(1-) <=> L-citrulline zwitterion + ATP + L-aspartate(1-) in the intracellular. L-Citrulline:L-aspartate ligase (AMP-forming) (EC 6.3.4.5), encoded by VS_2886 or MetaCyc_GH64_2833_MONOMER.
- H2O + N-acetyl-L-citrullinate <=> L-citrulline zwitterion + acetate in the intracellular. N-acetyl-L-citrulline amidohydrolase (EC 3.5.1.16, 3.5.1.-), encoded by VS_2889 or MetaCyc_GH64_2836_MONOMER.
- 4 H2O + 2 L-citrulline zwitterion + 2 nitric oxide + 3 NADP(+) <=> H(+) + 4 dioxygen + 3 NADPH + 2 L-argininium(1+) in the intracellular. L-Arginine,NADPH:oxygen oxidoreductase (nitric-oxide-forming) (EC 1.14.13.165, 1.14.13.39), encoded by VS_2738 or VS_2924.
- L-argininium(1+) + fumarate(2-) <=> (N(omega)-L-arginino)succinate(1-) in the intracellular. 2-(Nomega-L-arginino)succinate arginine-lyase (fumarate-forming) (EC 4.3.2.1), encoded by VS_2885 or MetaCyc_GH64_2832_MONOMER.
- H(+) + CoA + N(2)-(3-carboxylatopropionyl)-L-arginine(1-) <=> L-argininium(1+) + succinyl-CoA(5-) in the intracellular. succinyl-CoA:L-arginine N2-succinyltransferase (EC 2.3.1.109), encoded by VS_2860.
- H(+) + creatinine + H2O <=> NH4(+) + N-methylhydantoin in the intracellular. Creatinine iminohydrolase (EC 3.5.4.1, 3.5.4.21), encoded by VS_II0327.
- H2O + 4-guanidiniumylbutanamide(1+) <=> 4-guanidinobutanoic acid zwitterion + NH4(+) in the intracellular. 4-Guanidinobutanamide amidohydrolase (EC 3.5.1.4), encoded by MetaCyc_GH64_3119_MONOMER.
- 2 H(+) + (S)-1-pyrroline-5-carboxylate + NADPH <=> L-proline + NADP(+) in the intracellular. L-Proline:NADP+ 5-oxidoreductase (EC 1.5.1.2), encoded by VS_2684 or VS_II0019 or MetaCyc_GH64_2641_MONOMER.
- 2 H2O + NADP(+) + 1-pyrroline-3-hydroxy-5-carboxylate <=> H(+) + 4-hydroxy-L-glutamate(1-) + NADPH in the intracellular. L-1-Pyrroline-3-hydroxy-5-carboxylate:NADP+ oxidoreductase (EC 1.5.1.12), encoded by VS_II0019.
- 2 H2O + NAD(+) + 1-pyrroline-3-hydroxy-5-carboxylate <=> H(+) + NADH(2-) + 4-hydroxy-L-glutamate(1-) in the intracellular. L-1-Pyrroline-3-hydroxy-5-carboxylate:NAD+ oxidoreductase (EC 1.5.1.-, 1.5.1.12), encoded by VS_II0019 or MetaCyc_GH64_3105_MONOMER.
- H2O + L-4-hydroxyglutamate semialdehyde + NAD(+) <=> 2 H(+) + NADH(2-) + 4-hydroxy-L-glutamate(1-) in the intracellular. L-erythro-4-Hydroxyglutamate:NAD+ oxidoreductase (EC 1.5.1.12, 1.5.99.8), encoded by VS_II0019.
- H2O + 4-ammoniobutanal + NAD(+) <=> 2 H(+) + NADH(2-) + 4-aminobutanoate in the intracellular. 4-aminobutanal:NAD+ 1-oxidoreductase (EC 1.2.1.-, 1.2.1.19, 1.2.1.3), encoded by VS_II0617 or VS_II0904 or VS_II1334.
- H2O + 4-ammoniobutanal + NADP(+) <=> 2 H(+) + 4-aminobutanoate + NADPH in the intracellular. 4-Aminobutyraldehyde:NAD+ oxidoreductase (EC 1.2.1.3), encoded by VS_II0617 or VS_II0904 or VS_II1334.
- 2 H(+) + NADH(2-) + 4-acetamidobutanoate <=> 4-acetamidobutanal + H2O + NAD(+) in the intracellular. N4-Acetylaminobutanal:NAD+ oxidoreductase (EC 1.2.1.3), encoded by VS_II0617 or VS_II0904 or VS_II1334 or MetaCyc_GH64_3699_MONOMER or MetaCyc_GH64_3984_MONOMER or MetaCyc_GH64_4405_MONOMER or MetaCyc_GH64_1207_MONOMER.
- H(+) + AH2 + (S)-1-pyrroline-5-carboxylate <=> L-proline + an oxidized electron acceptor in the intracellular. L-proline:(acceptor) oxidoreductase (EC 1.5.99.8), encoded by VS_II0019 or VS_2684 or MetaCyc_GH64_3105_MONOMER.
- ATP + N-acetyl-L-glutamate(2-) <=> N-acetyl-L-gamma-glutamyl phosphate(3-) + ADP in the intracellular. ATP:N-acetyl-L-glutamate 5-phosphotransferase (EC 2.7.2.8), encoded by VS_2887 or MetaCyc_GH64_2834_MONOMER.